# Cardiolipin Biosynthesis CL(11:0/11:0/18:2(9Z,11Z)/i-22:0) (SMP0606375)

Organism: Rattus norvegicus
Category: Metabolite Pathway / Metabolic
Propagated by homology from SMP0182637

## Summary
Cardiolipin (CL) is an important component of the inner mitochondrial membrane where it constitutes about 20% of the total lipid composition. It is essential for the optimal function of numerous enzymes that are involved in mitochondrial energy metabolism (Wikipedia). Cardiolipin biosynthesis occurs mainly in the mitochondria, but there also exists an alternative synthesis route for CDP-diacylglycerol that takes place in the endoplasmic reticulum. This second route may supplement this pathway. All membrane-localized enzymes are coloured dark green in the image. First, dihydroxyacetone phosphate (or glycerone phosphate) from glycolysis is used by the cytosolic enzyme glycerol-3-phosphate dehydrogenase [NAD(+)] to synthesize sn-glycerol 3-phosphate. Second, the mitochondrial outer membrane enzyme glycerol-3-phosphate acyltransferase esterifies an acyl-group to the sn-1 position of sn-glycerol 3-phosphate to form 1-acyl-sn-glycerol 3-phosphate (lysophosphatidic acid or LPA). Third, the enzyme 1-acyl-sn-glycerol-3-phosphate acyltransferase converts LPA into phosphatidic acid (PA or 1,2-diacyl-sn-glycerol 3-phosphate) by esterifying an acyl-group to the sn-2 position of the glycerol backbone. PA is then transferred to the inner mitochondrial membrane to continue cardiolipin synthesis. Fourth, magnesium-dependent phosphatidate cytidylyltransferase catalyzes the conversion of PA into CDP-diacylglycerol. Fifth, CDP-diacylglycerol--glycerol-3-phosphate 3-phosphatidyltransferase synthesizes phosphatidylglycerophosphate (PGP). Sixth, phosphatidylglycerophosphatase and protein-tyrosine phosphatase dephosphorylates PGP to form phosphatidylglycerol (PG). Last, cardiolipin synthase catalyzes the synthesis of cardiolipin by transferring a phosphatidyl group from a second CDP-diacylglycerol to PG. It requires a divalent metal cation cofactor.

## References
PMID 15057822, PMID 22673903, PMID 15489334, PMID 15632090